Vancomycin resistance - Rhizobium sp. AB2/73
KEGG pathway rhib01502
Organism: Rhizobium sp. AB2/73 (Prokaryotes > Bacteria > Alphaproteobacteria > Rhizobium)
Derived from the reference map by orthology, which does not show that the pathway is active here.
Class: Human Diseases > Drug resistance: antimicrobial

Vancomycin (VCM) is a glycopeptide antibiotic agent that inhibits the synthesis of peptidolgycan in the production of bacterial cell walls. It is active in most Gram-positive bacteria and acts by binding to the D-Ala-D-Ala C-terminus of pentapeptide, thus blocking the addition of subunits to the peptidoglycan backbone. The resistance to VCM was first described among enterococci in the late 1980s in Europe. Subsequently, vancomycin-resistant enteococci (VRE) have been observed in many countries. The genes encoding resistance are carried on plasmids that can tranfer themselves from cell to cell and on tranponsons that can jump from plamids to the chromosome. Up to now, at least six resistance operon types are characterized, namely VanA, VanB, VanC, VanD, VanE and VanG. The VanA and VanB operons are detected on plasmids or in the chromosome, whereas the rest are found in the chromosome. In addition, Streptomyces, which is non-pathogenic, non-glycopeptide-producing actinomycete, also shows high-level resistance to VCM. In Streptomyces, novel genes (vanK and vanJ) are characterized with no counterparts found in the resistance clusters of pathogenic bacteria. The expression of vancomycin resistance pathway is induced by the VanS-VanR two component system, and D-Ala-D-Lac or D-Ala-D-Ser dipsipeptides are formed in place of D-Ala-D-Ala dipeptide. Thus, VCM cannot bind to pentadepsipeptide[D-Lac] or pentadepsipeptide[D-Ser]. The D-Ala-D-Lac variation shows high levels of resistance to VCM, especially in VanA type, wheras the D-Ala-D-Ser variation shows low levels of resistance. The modified pepidoglycan can interact with cross-linking enzymes (PBPs), thus cell wall is successfully formed.

[Genes]
* I8E17_09830: D-alanine--D-alanine ligase [K01921; EC 6.3.2.4]
* I8E17_13875: D-alanine--D-alanine ligase [K01921; EC 6.3.2.4]
* alr (I8E17_04115): (GenBank) alanine racemase [K01775; EC 5.1.1.1]
* alr (I8E17_20525): (GenBank) alanine racemase [K01775; EC 5.1.1.1]
* I8E17_09875: UDP-N-acetylmuramoylalanyl-D-glutamyl-2,6-diaminopimelate--D-alanyl-D-alanine ligase [K01929; EC 6.3.2.10]
* I8E17_09870: phospho-N-acetylmuramoyl-pentapeptide-transferase [K01000; EC 2.7.8.13]
* murG (I8E17_09855): (GenBank) undecaprenyldiphospho-muramoylpentapeptide beta-N-acetylglucosaminyltransferase [K02563; EC 2.4.1.227]
